Starch and sucrose metabolism in Actinomyces urogenitalis S6 C4
Subsystem of AGORA2 Actinomyces urogenitalis S6 C4, a genome-scale metabolic model of Actinomyces urogenitalis S6 C4, version 2.01. It holds 18 reactions and 15 genes.

reaction | equation | compartment | EC | gene rule | PMID
1,4-beta-D-Glucan glucohydrolase | cellobiose + Water → 2 D-glucose | cytosol | 3.2.1.21 | HMPREF1626_RS04215 or HMPREF1626_RS09380 or HMPREF1626_RS03375 or HMPREF1626_RS00830 | -
beta-glucosidase (methyl-alpha-D-glucoside) | Water + alpha-Methyl-D-glucoside ⇌ D-glucose + methanol | cytosol | 3.2.1.21 | HMPREF1626_RS00830 or HMPREF1626_RS04215 or HMPREF1626_RS09380 or HMPREF1626_RS03375 | -
beta-glucosidase | Water + beta-Methylglucoside ⇌ D-glucose + methanol | cytosol | 3.2.1.21 | HMPREF1626_RS09380 or HMPREF1626_RS03375 or HMPREF1626_RS04215 or HMPREF1626_RS00830 | -
Maltodextrin glucosidase (dextrin) | Dextrin + 5 Water → 6 D-glucose | cytosol | 3.2.1.20 | HMPREF1626_RS07070 | -
beta-fructofuranosidase | Water + Sucrose 6-phosphate → D-Fructose + D-Glucose 6-phosphate | cytosol | 3.2.1.26 | HMPREF1626_RS06035 or HMPREF1626_RS02680 or HMPREF1626_RS05085 | -
glycogen phosphorylase | Glycogen + hydrogenphosphate → D-Glucose 1-phosphate | cytosol | - | HMPREF1626_RS01390 | -
Isomaltose 6-alpha-D-glucanohydrolase | Water + Isomaltose, Brachiose → 2 D-glucose | cytosol | 3.2.1.10 | HMPREF1626_RS07070 | -
trehalose-6-phosphate hydrolase | Water + alpha,alpha-Trehalose 6-phosphate → D-Glucose 6-phosphate + D-glucose | cytosol | 3.2.1.93 | HMPREF1626_RS11785 | -
Amylomaltase (maltotriose) | Maltose + maltotriose → D-glucose + Maltotetraose | cytosol | 2.4.1.25 | HMPREF1626_RS00530 | -
Amylomaltase (maltotetraose) | Maltose + Maltotetraose → D-glucose + maltopentaose | cytosol | 2.4.1.25 | HMPREF1626_RS00530 | -
Amylomaltase (maltopentaose) | Maltose + maltopentaose → D-glucose + Maltohexaose | cytosol | 2.4.1.25 | HMPREF1626_RS00530 | -
Amylomaltase (maltohexaose) | Maltose + Maltohexaose → D-glucose + maltoheptaose | cytosol | 2.4.1.25 | HMPREF1626_RS00530 | -
Maltodextrin glucosidase (maltoheptaose) | Water + maltoheptaose → D-glucose + Maltohexaose | cytosol | 3.2.1.1 | HMPREF1626_RS07070 | -
Maltodextrin glucosidase (maltohexaose) | Water + Maltohexaose → D-glucose + maltopentaose | cytosol | 3.2.1.1 | HMPREF1626_RS07070 | -
Maltodextrin glucosidase (maltopentaose) | Water + maltopentaose → D-glucose + Maltotetraose | cytosol | 3.2.1.1 | HMPREF1626_RS07070 | -
Maltodextrin glucosidase (maltotetraose) | Water + Maltotetraose → D-glucose + maltotriose | cytosol | 3.2.1.1 | HMPREF1626_RS07070 | -
Maltodextrin Glucosidase (Maltotriose) | Water + maltotriose → D-glucose + Maltose | cytosol | 3.2.1.20 | HMPREF1626_RS07070 | -
Alpha-Glucosidase | Water + Maltose → 2 D-glucose | cytosol | 3.2.1.20 | HMPREF1626_RS07070 or (HMPREF1626_RS05930 or HMPREF1626_RS07720) or (HMPREF1626_RS07025 or HMPREF1626_RS00085) | -

Genes: HMPREF1626_RS00530, HMPREF1626_RS04215, HMPREF1626_RS09380, HMPREF1626_RS03375, HMPREF1626_RS00830, HMPREF1626_RS07070, HMPREF1626_RS06035, HMPREF1626_RS02680, HMPREF1626_RS05085, HMPREF1626_RS01390, HMPREF1626_RS05930, HMPREF1626_RS07720, HMPREF1626_RS07025, HMPREF1626_RS00085, HMPREF1626_RS11785